Complex Alcohol Metabolism in Saccharomyces cerevisiae S288C
Subsystem of iMM904TKs (JBEI/jqmm), a genome-scale metabolic model of Saccharomyces cerevisiae S288C. It holds 27 reactions and 18 genes.

1. 3-Isopropylmalate 3-methyltransferase (3IPM3MT)
   3-Carboxy-2-hydroxy-4-methylpentanoate + S-Adenosyl-L-methionine -> 3-isopropylmalate-methyl-ester + S-Adenosyl-L-homocysteine  (cytoplasm)
   Genes: TMT1

2. 3-Methyl-2-oxobutanoate decarboxylase (3MOBDC), EC 4.1.1.72
   3-Methyl-2-oxobutanoate + H+ -> 2-methylpropanal + CO2  (cytoplasm)
   Genes: PDC5 or PDC1 or (PDC6 and PDC6)

3. aldehyde dehydrogenase (isobutyl alcohol, NAD) (ALCD23xi), EC 1.1.1.1
   2-methylpropanal + H+ + NADH -> isobutyl alcohol + NAD+  (cytoplasm)
   Genes: ADH4 or ADH5 or SFA1 or ADH1 or ADH2

4. Alcohol Acetyltransferase (isobutyl alcohol) (OHACT4)
   Acetyl-CoA + isobutyl alcohol -> CoA + isobutyl acetate  (cytoplasm)
   Genes: ATF1 or ATF2

5. Isobutyl acetate-hydrolyzing esterase (ACHLE2), EC 3.1
   H2O + isobutyl acetate -> Acetate + H+ + isobutyl alcohol  (cytoplasm)
   Genes: IAH1

6. aldehyde dehydrogenase (isobutyl alcohol, NADP) (ALCD23yi), EC 1.1.1, 1.1.1.1, 1.1.1.21
   2-methylpropanal + H+ + NADPH -> isobutyl alcohol + NADP+  (cytoplasm)
   Genes: CSG2 or ADH6

7. 3-Methyl-2-oxopentanoate decarboxylase (3MOPDC), EC 4.1.1.72
   (S)-3-Methyl-2-oxopentanoate + H+ -> 2-methylbutyraldehyde + CO2  (cytoplasm)
   Genes: PDC1 or THI3 or PDC5 or PDC6 or ARO10

8. aldehyde dehydrogenase (2-methylbutanol, NAD) (ALCD22xi), EC 1.1.1.1, 1.1.1.2
   2-methylbutyraldehyde + H+ + NADH -> 2-methyl-1-butanol + NAD+  (cytoplasm)
   Genes: ADH5 or ADH2 or SFA1 or ADH4 or ADH1

9. Alcohol Acetyltransferase (2-methylbutanol) (OHACT3)
   2-methyl-1-butanol + Acetyl-CoA -> 2-methylbutyl acetate + CoA  (cytoplasm)
   Genes: ATF1 or ATF2

10. aldehyde dehydrogenase (2-methylbutanol, NADP) (ALCD22yi), EC 1.1.1.2, 1.1.1.21
   2-methylbutyraldehyde + H+ + NADPH -> 2-methyl-1-butanol + NADP+  (cytoplasm)
   Genes: YPR1 or ADH6 or CSG2

11. 4-Methyl-2-oxopentanoate decarboxylase (4MOPDC), EC 4.1.1.1
   4-Methyl-2-oxopentanoate + H+ -> 3-Methylbutanal + CO2  (cytoplasm)
   Genes: THI3 or ARO10

12. aldehyde dehydrogenase (isoamyl alcohol, NAD) (ALCD24xi), EC 1.1.1.1, 1.1.1.265
   3-Methylbutanal + H+ + NADH -> Isoamyl alcohol + NAD+  (cytoplasm)
   Genes: SFA1 or ADH4 or ADH2 or ADH1 or ADH5

13. Alcohol Acetyltransferase (isoamyl alcohol) (OHACT2), EC 2.3.1.84
   Acetyl-CoA + Isoamyl alcohol -> CoA + isoamyl acetate  (cytoplasm)
   Genes: ATF1 or ATF2

14. Isoamyl acetate-hydrolyzing esterase (ACHLE1), EC 3.1
   H2O + isoamyl acetate -> Acetate + H+ + Isoamyl alcohol  (cytoplasm)
   Genes: IAH1

15. aldehyde dehydrogenase (isoamyl alcohol, NADP) (ALCD24yi), EC 1.1.1.265
   3-Methylbutanal + H+ + NADPH -> Isoamyl alcohol + NADP+  (cytoplasm)
   Genes: ADH6 or CSG2

16. aldehyde dehydrogenase (2-methylbutanol, NAD), mitochondrial (ALCD22xim), EC 1.1.1.1, 1.1.1.2
   2-methylbutyraldehyde + H+ + NADH -> 2-methyl-1-butanol + NAD+  (mitochondrion)
   Genes: ADH3

17. aldehyde dehydrogenase (isobutyl alcohol, NAD), mitochondrial (ALCD23xim), EC 1.1.1.1
   2-methylpropanal + H+ + NADH -> isobutyl alcohol + NAD+  (mitochondrion)
   Genes: ADH3

18. aldehyde dehydrogenase (isoamyl alcohol, NAD), mitochondrial (ALCD24xim), EC 1.1.1.1, 1.1.1.265
   3-Methylbutanal + H+ + NADH -> Isoamyl alcohol + NAD+  (mitochondrion)
   Genes: ADH3

19. aldehyde dehydrogenase (2-phenylethanol, NAD), mitochondrial (ALCD25xim), EC 1.1.1.1, 1.1.1.90
   H+ + NADH + Phenylacetaldehyde -> 2-phenylethanol + NAD+  (mitochondrion)
   Genes: ADH3

20. aldehyde dehydrogenase (tryptophol, NAD) (ALCD26xi), EC 1.1.1.190
   H+ + Indole-3-acetaldehyde + NADH -> Indole-3-ethanol + NAD+  (cytoplasm)
   Genes: ADH4 or SFA1 or ADH2 or ADH5 or ADH1

21. aldehyde dehydrogenase (tryptophol, NAD), mitochondrial (ALCD26xim), EC 1.1.1.190
   H+ + Indole-3-acetaldehyde + NADH -> Indole-3-ethanol + NAD+  (mitochondrion)
   Genes: ADH3

22. Phenylpyruvate decarboxylase (PPYRDC), EC 4.1.1.-, 4.1.1.43
   H+ + Phenylpyruvate -> CO2 + Phenylacetaldehyde  (cytoplasm)
   Genes: PDC1 or PDC5 or PDC6 or ARO10

23. aldehyde dehydrogenase (2-phenylethanol, NAD) (ALCD25xi), EC 1.1.1.1, 1.1.1.90
   H+ + NADH + Phenylacetaldehyde -> 2-phenylethanol + NAD+  (cytoplasm)
   Genes: ADH4 or ADH2 or SFA1 or ADH1 or ADH5

24. Alcohol Acetyltransferase (Phenylethanol alcohol) (OHACT5), EC 2.3.1.224
   2-phenylethanol + Acetyl-CoA -> CoA + Phenethyl acetate  (cytoplasm)
   Genes: ATF1 or ATF2

25. aldehyde dehydrogenase (2-phenylethanol, NADP) (ALCD25yi), EC 1.1.1, 1.1.1.21
   H+ + NADPH + Phenylacetaldehyde -> 2-phenylethanol + NADP+  (cytoplasm)
   Genes: ADH6 or CSG2

26. Ethyl acetate-hydrolyzing esterase (ACHLE3)
   Acetic ester + H2O -> Acetate + Ethanol + H+  (cytoplasm)
   Genes: IAH1

27. Alcohol Acetyltransferase (ethanol) (OHACT1)
   Acetyl-CoA + Ethanol -> Acetic ester + CoA  (cytoplasm)
   Genes: ATF1 or ATF2

Genes: TMT1, PDC5, PDC1, PDC6, THI3, ARO10, IAH1, ADH5, ADH2, SFA1, ADH4, ADH1, ADH3, YPR1, ADH6, CSG2, ATF1, ATF2